One subsystem of P3_A10 (Mvgnu/glyclact), a genome-scale metabolic model of an organism or community that the file does not name: 9 reactions and 9 genes.
The model file names no subsystems; reactions are grouped by the subsystem or pathway that their identifiers have in BiGG, VMH, KEGG or MetaCyc, so a group may be only a fragment of its pathway.

1. Acetyl-CoA synthetase
   Acetate + ATP + CoA -> Acetyl-CoA + AMP + Diphosphate  (cytosol)
   Genes: HBJIPAMK_02563

2. Glyceraldehyde-3-phosphate dehydrogenase
   Glyceraldehyde 3-phosphate + NAD+ + Phosphate -> 3-Phospho-D-glyceroyl phosphate + NADH + H+  (cytosol)
   Genes: HBJIPAMK_06066

3. Isocitrate:NADP+ oxidoreductase (decarboxylating)
   Isocitrate + NADP+ <-> H+ + NADPH + Oxalosuccinate  (cytosol)
   Genes: HBJIPAMK_05815

4. Oxalosuccinate carboxy-lyase (2-oxoglutarate-forming)
   H+ + Oxalosuccinate -> 2-Oxoglutarate + CO2  (cytosol)
   Genes: HBJIPAMK_05815

5. Lactate-quinone oxidoreductase
   L-Lactate + Menaquinone 7 -> Menaquinol 7 + Pyruvate  (cytosol)
   Genes: HBJIPAMK_02652

6. Acetolactate synthase, EC 2.2.1.6
   H+ + Pyruvate + Thiamine diphosphate -> CO2 + Hydroxy ethyl Thiamin diphosphate  (cytosol)
   Genes: HBJIPAMK_03653 and HBJIPAMK_03654

7. Malate dehydrogenase (menaquinone 7 as acceptor)
   L-Malate + Menaquinone 7 -> Menaquinol 7 + Oxaloacetate  (cytosol)
   Genes: HBJIPAMK_02652

8. Phosphofructokinase (s7p)
   ATP + Sedoheptulose 7-phosphate -> ADP + Sedoheptulose 1,7-bisphosphate + H+  (cytosol)
   Genes: HBJIPAMK_01531

9. Succinate dehydrogenase dehydrogenase (menaquinone 8 as acceptor)
   FAD + 2 H+ + Menaquinone 7 + Succinate -> FADH2 + Fumarate + Menaquinol 7  (cytosol)
   Genes: HBJIPAMK_01694 and HBJIPAMK_03896

Subsystem: Energy Production and Conversion